Pathway: 2-Oxocarboxylic acid metabolism - Altererythrobacter sp. BO-6
KEGG pathway alh01210
Organism: Altererythrobacter sp. BO-6 (Prokaryotes > Bacteria > Alphaproteobacteria > Altererythrobacter)
The steps and any description are KEGG's general ones. This genome's genes are matched to them by orthology.
Class: Pathway map

2-Oxocarboxylic acids, also called 2-oxo acids and alpha-keto acids, are the most elementary set of metabolites that includes pyruvate (2-oxopropanoate), 2-oxobutanoate, oxaloacetate (2-oxosuccinate) and 2-oxoglutarate. This diagram illustrates the architecture of chain extension and modification reaction modules for 2-oxocarboxylic acids. The chain extension module RM001 is a tricarboxylic pathway where acetyl-CoA derived carbon is used to extend the chain length by one. The chain modification modules RM002 (including RM032) and RM033, together with a reductive amination step (RC00006 or RC00036), generate basic and branched-chain amino acids, respectively. The modification module RM030 is used in the biosynthesis of glucosinolates, a class of plant secondary metabolites, for conversion to oxime followed by addition of thio-glucose moiety. Furthermore, the chain extension from 2-oxoadipate to 2-oxosuberate is followed by coenzyme B biosynthesis in methonogenic archaea.

Citrate cycle, first carbon oxidation, oxaloacetate => 2-oxoglutarate (module M00010, complete in this genome):
Step 1: Oxaloacetate + Acetyl-CoA => Citrate. Citrate + CoA <=> Acetyl-CoA + H2O + Oxaloacetate (R00351, EC 2.3.3.1). Catalysed by citrate synthase: G6N82_00690, G6N82_06720.
Step 2: Citrate => Isocitrate. Citrate <=> cis-Aconitate + H2O (R01325, EC 4.2.1.3). Catalysed by aconitate hydratase A / 2-methylisocitrate dehydratase: acnA (G6N82_06505). Then: Isocitrate <=> cis-Aconitate + H2O (R01900, EC 4.2.1.3). Catalysed by aconitate hydratase A / 2-methylisocitrate dehydratase: acnA. Alternatively: Citrate <=> Isocitrate (R01324, EC 4.2.1.3). Catalysed by aconitate hydratase A / 2-methylisocitrate dehydratase: acnA.
Step 3: Isocitrate => 2-Oxoglutarate. Isocitrate + NADP+ <=> Oxalosuccinate + NADPH + H+ (R01899, EC 1.1.1.42). Catalysed by isocitrate dehydrogenase: G6N82_14460. Then: Oxalosuccinate <=> 2-Oxoglutarate + CO2 (R00268, EC 1.1.1.42). Catalysed by isocitrate dehydrogenase: G6N82_14460. Alternatively: Isocitrate + NADP+ <=> 2-Oxoglutarate + CO2 + NADPH + H+ (R00267, EC 1.1.1.42). Catalysed by isocitrate dehydrogenase: G6N82_14460.

Ornithine biosynthesis, glutamate => ornithine (module M00028, complete in this genome):
Step 1: L-Glutamate => N-Acetyl-L-glutamate. Acetyl-CoA + L-Glutamate <=> CoA + N-Acetyl-L-glutamate (R00259, EC 2.3.1.1). Catalysed by glutamate N-acetyltransferase / amino-acid N-acetyltransferase: argJ (G6N82_02145).
Step 2: N-Acetyl-L-glutamate => N-Acetyl-L-glutamate 5-phosphate. ATP + N-Acetyl-L-glutamate <=> ADP + N-Acetyl-L-glutamate 5-phosphate (R02649, EC 2.7.2.8). Catalysed by acetylglutamate kinase: argB (G6N82_07445).
Step 3: N-Acetyl-L-glutamate 5-phosphate => N-Acetyl-L-glutamate 5-semialdehyde. N-Acetyl-L-glutamate 5-semialdehyde + Orthophosphate + NADP+ <=> N-Acetyl-L-glutamate 5-phosphate + NADPH + H+ (R03443, EC 1.2.1.38). Catalysed by N-acetyl-gamma-glutamyl-phosphate reductase: argC (G6N82_12560).
Step 4: N-Acetyl-L-glutamate 5-semialdehyde => N-Acetylornithine. N-Acetylornithine + 2-Oxoglutarate <=> N-Acetyl-L-glutamate 5-semialdehyde + L-Glutamate (R02283, EC 2.6.1.11). Catalysed by acetylornithine/N-succinyldiaminopimelate aminotransferase: G6N82_09785.
Step 5: N-Acetylornithine => L-Ornithine. N-Acetylornithine + L-Glutamate <=> L-Ornithine + N-Acetyl-L-glutamate (R02282, EC 2.3.1.35). Catalysed by glutamate N-acetyltransferase / amino-acid N-acetyltransferase: argJ.

Valine/isoleucine biosynthesis, pyruvate => valine / 2-oxobutanoate => isoleucine (module M00019, partly present):
Step 1: Pyruvate => (S)-2-Acetolactate. (S)-2-Acetolactate + CO2 <=> 2 Pyruvate (R00226, EC 2.2.1.6). Catalysed by acetolactate synthase I/II/III large subunit: G6N82_01790, G6N82_02785.
Step 2: (S)-2-Acetolactate <=> 3-Hydroxy-3-methyl-2-oxobutanoic acid (R05071, EC 1.1.1.86). Catalysed by ketol-acid reductoisomerase: ilvC (G6N82_01800).
Step 3: 3-Hydroxy-3-methyl-2-oxobutanoic acid => (R)-2,3-Dihydroxy-3-methylbutanoate. (R)-2,3-Dihydroxy-3-methylbutanoate + NADP+ <=> 3-Hydroxy-3-methyl-2-oxobutanoic acid + NADPH + H+ (R04440, EC 1.1.1.86). Catalysed by ketol-acid reductoisomerase: ilvC.
  Alternative to steps 2-3: (S)-2-Acetolactate => (R)-2,3-Dihydroxy-3-methylbutanoate. (R)-2,3-Dihydroxy-3-methylbutanoate + NADP+ <=> (S)-2-Acetolactate + NADPH + H+ (R04439, EC 1.1.1.86). Catalysed by ketol-acid reductoisomerase: ilvC.
Step 4: (R)-2,3-Dihydroxy-3-methylbutanoate => 3-Methyl-2-oxobutanoic acid. (R)-2,3-Dihydroxy-3-methylbutanoate <=> 3-Methyl-2-oxobutanoic acid + H2O (R04441, EC 4.2.1.9). Catalysed by dihydroxy-acid dehydratase: ilvD (G6N82_00405).
Step 5: 3-Methyl-2-oxobutanoic acid <=> L-Valine. L-Valine + 2-Oxoglutarate <=> 3-Methyl-2-oxobutanoic acid + L-Glutamate (R01214, EC 2.6.1.42). Catalysed by branched-chain amino acid aminotransferase: G6N82_13820.
Step 6: New starting compound: 2-Oxobutanoate => (S)-2-Aceto-2-hydroxybutanoate. Pyruvate + 2-Oxobutanoate <=> (S)-2-Aceto-2-hydroxybutanoate + CO2 (R08648, EC 2.2.1.6). Catalysed by acetolactate synthase I/II/III large subunit: G6N82_01790, G6N82_02785.
Step 7: (S)-2-Aceto-2-hydroxybutanoate <=> (R)-3-Hydroxy-3-methyl-2-oxopentanoate (R05069, EC 1.1.1.86). Catalysed by ketol-acid reductoisomerase: ilvC.
Step 8: (R)-3-Hydroxy-3-methyl-2-oxopentanoate => (R)-2,3-Dihydroxy-3-methylpentanoate. (R)-2,3-Dihydroxy-3-methylpentanoate + NADP+ <=> (R)-3-Hydroxy-3-methyl-2-oxopentanoate + NADPH + H+ (R05068, EC 1.1.1.86). Catalysed by ketol-acid reductoisomerase: ilvC.
Step 9: (R)-2,3-Dihydroxy-3-methylpentanoate => (S)-3-Methyl-2-oxopentanoic acid. (R)-2,3-Dihydroxy-3-methylpentanoate <=> (S)-3-Methyl-2-oxopentanoic acid + H2O (R05070, EC 4.2.1.9). Catalysed by dihydroxy-acid dehydratase: ilvD.
Step 10: (S)-3-Methyl-2-oxopentanoic acid <=> L-Isoleucine. L-Isoleucine + 2-Oxoglutarate <=> (S)-3-Methyl-2-oxopentanoic acid + L-Glutamate (R02199, EC 2.6.1.42). Catalysed by branched-chain amino acid aminotransferase: G6N82_13820.

Isoleucine biosynthesis, pyruvate => 2-oxobutanoate (module M00535, partly present):
Step 1: Pyruvate => (R)-2-Methylmalate. Reaction R07399. No gene is listed for this step.
Step 2: (R)-2-Methylmalate => 2-Methylmaleate. (R)-2-Methylmalate <=> 2-Methylmaleate + H2O (R03896, EC 4.2.1.35). Catalysed by 3-isopropylmalate/(R)-2-methylmalate dehydratase large subunit: leuC (G6N82_04320), G6N82_04870; 3-isopropylmalate/(R)-2-methylmalate dehydratase small subunit: leuD (G6N82_04330), leuD (G6N82_04875).
Step 3: 2-Methylmaleate => D-erythro-3-Methylmalate. 2-Methylmaleate + H2O <=> D-erythro-3-Methylmalate (R03898, EC 4.2.1.35). Catalysed by 3-isopropylmalate/(R)-2-methylmalate dehydratase large subunit: leuC, G6N82_04870; 3-isopropylmalate/(R)-2-methylmalate dehydratase small subunit: leuD.
Step 4: D-erythro-3-Methylmalate => 2-Oxobutanoate. 2-Oxobutanoate + CO2 + NADH + H+ <=> D-erythro-3-Methylmalate + NAD+ (R00994, EC 1.1.1.85). Catalysed by 3-isopropylmalate dehydrogenase: leuB (G6N82_13850).

Leucine biosynthesis, 2-oxoisovalerate => 2-oxoisocaproate (module M00432, partly present):
Step 1: 3-Methyl-2-oxobutanoic acid + Acetyl-CoA => alpha-Isopropylmalate. Reaction R01213. No gene is listed for this step.
Step 2: alpha-Isopropylmalate => (2R,3S)-3-Isopropylmalate. alpha-Isopropylmalate <=> 2-Isopropylmaleate + H2O (R03968, EC 4.2.1.33). Catalysed by 3-isopropylmalate/(R)-2-methylmalate dehydratase large subunit: leuC, G6N82_04870; 3-isopropylmalate/(R)-2-methylmalate dehydratase small subunit: leuD. Then: (2R,3S)-3-Isopropylmalate <=> 2-Isopropylmaleate + H2O (R04001, EC 4.2.1.33). Catalysed by 3-isopropylmalate/(R)-2-methylmalate dehydratase large subunit: leuC, G6N82_04870; 3-isopropylmalate/(R)-2-methylmalate dehydratase small subunit: leuD.
Step 3: (2R,3S)-3-Isopropylmalate => 4-Methyl-2-oxopentanoate. (2R,3S)-3-Isopropylmalate + NAD+ <=> (2S)-2-Isopropyl-3-oxosuccinate + NADH + H+ (R04426, EC 1.1.1.85). Catalysed by 3-isopropylmalate dehydrogenase: leuB. Then: 4-Methyl-2-oxopentanoate + CO2 <=> (2S)-2-Isopropyl-3-oxosuccinate (R01652). Non-enzymatic.

Further reactions:
  L-Aspartate => 4-Phospho-L-aspartate. ATP + L-Aspartate <=> ADP + 4-Phospho-L-aspartate (R00480, EC 2.7.2.4). Catalysed by aspartate kinase: G6N82_10225.
  4-Phospho-L-aspartate => L-Aspartate 4-semialdehyde. L-Aspartate 4-semialdehyde + Orthophosphate + NADP+ <=> 4-Phospho-L-aspartate + NADPH + H+ (R02291, EC 1.2.1.11). Catalysed by aspartate-semialdehyde dehydrogenase: G6N82_14720.
  2-Oxoglutarate => Succinyl-CoA. 2 Reduced ferredoxin + Succinyl-CoA + CO2 + 2 H+ <=> 2 Oxidized ferredoxin + 2-Oxoglutarate + CoA (R01197, EC 1.2.7.11, 1.2.7.3). Catalysed by 2-oxoglutarate/2-oxoacid ferredoxin oxidoreductase subunit alpha: G6N82_00275.
  2-Oxoglutarate => Succinyl-CoA. 2-Oxoglutarate + CoA + NAD+ <=> Succinyl-CoA + CO2 + NADH + H+ (R08549, EC 1.2.1.105). Catalysed by 2-oxoglutarate dehydrogenase E1 component: G6N82_14240; dihydrolipoyl dehydrogenase: lpdA (G6N82_01015), lpdA (G6N82_14230); 2-oxoglutarate dehydrogenase E2 component (dihydrolipoamide succinyltransferase): odhB (G6N82_14235).
  2-Oxoadipate => Glutaryl-CoA. 2-Oxoadipate + CoA + NAD+ <=> Glutaryl-CoA + CO2 + NADH + H+ (R01933, EC 1.2.1.-). Catalysed by dihydrolipoyl dehydrogenase: lpdA; 2-oxoglutarate dehydrogenase E2 component (dihydrolipoamide succinyltransferase): odhB.
  Pyruvate => Acetyl-CoA. Pyruvate + CoA + NAD+ <=> Acetyl-CoA + CO2 + NADH + H+ (R00209, EC 1.2.1.104). Catalysed by pyruvate dehydrogenase E1 component subunit alpha: pdhA (G6N82_00815); pyruvate dehydrogenase E1 component subunit beta: G6N82_00820; dihydrolipoyl dehydrogenase: lpdA; pyruvate dehydrogenase E2 component (dihydrolipoyllysine-residue acetyltransferase): G6N82_01020.
  Pyruvate => Acetyl-CoA. 2 Reduced ferredoxin + Acetyl-CoA + CO2 + 2 H+ <=> 2 Oxidized ferredoxin + Pyruvate + CoA (R01196, EC 1.2.7.11). Catalysed by 2-oxoglutarate/2-oxoacid ferredoxin oxidoreductase subunit alpha: G6N82_00275.
  3-Methyl-2-oxobutanoic acid => 2-Methylpropanoyl-CoA. 3-Methyl-2-oxobutanoic acid + CoA + NAD+ <=> 2-Methylpropanoyl-CoA + CO2 + NADH + H+ (R01210, EC 1.2.1.25). Catalysed by 2-oxoisovalerate dehydrogenase E1 component subunit beta: G6N82_02060; dihydrolipoyl dehydrogenase: lpdA; 2-oxoisovalerate dehydrogenase E2 component (dihydrolipoyl transacylase): G6N82_02055.
  2-Oxobutanoate <=> (S)-2-Aminobutanoate. (S)-2-Aminobutanoate + 2-Oxoglutarate <=> 2-Oxobutanoate + L-Glutamate (R10991, EC 2.6.1.42). Catalysed by branched-chain amino acid aminotransferase: G6N82_13820.
  (S)-3-Methyl-2-oxopentanoic acid => (S)-2-Methylbutanoyl-CoA. (S)-3-Methyl-2-oxopentanoic acid + CoA + NAD+ <=> (S)-2-Methylbutanoyl-CoA + CO2 + NADH + H+ (R03171, EC 1.2.1.25). Catalysed by 2-oxoisovalerate dehydrogenase E1 component subunit beta: G6N82_02060; dihydrolipoyl dehydrogenase: lpdA; 2-oxoisovalerate dehydrogenase E2 component (dihydrolipoyl transacylase): G6N82_02055.
  alpha-Isopropylmalate => (2R,3S)-3-Isopropylmalate. (2R,3S)-3-Isopropylmalate <=> alpha-Isopropylmalate (R10170, EC 4.2.1.33). Catalysed by 3-isopropylmalate/(R)-2-methylmalate dehydratase large subunit: leuC, G6N82_04870; 3-isopropylmalate/(R)-2-methylmalate dehydratase small subunit: leuD.
  (2R,3S)-3-Isopropylmalate => 4-Methyl-2-oxopentanoate. (2R,3S)-3-Isopropylmalate + NAD+ <=> 4-Methyl-2-oxopentanoate + CO2 + NADH + H+ (R10052, EC 1.1.1.85). Catalysed by 3-isopropylmalate dehydrogenase: leuB.
  4-Methyl-2-oxopentanoate <=> L-Leucine. L-Leucine + 2-Oxoglutarate <=> 4-Methyl-2-oxopentanoate + L-Glutamate (R01090, EC 2.6.1.42). Catalysed by branched-chain amino acid aminotransferase: G6N82_13820.
  4-Methyl-2-oxopentanoate => 3-Methylbutanoyl-CoA. 4-Methyl-2-oxopentanoate + CoA + NAD+ <=> 3-Methylbutanoyl-CoA + CO2 + NADH + H+ (R01651, EC 1.2.1.25). Catalysed by 2-oxoisovalerate dehydrogenase E1 component subunit beta: G6N82_02060; dihydrolipoyl dehydrogenase: lpdA; 2-oxoisovalerate dehydrogenase E2 component (dihydrolipoyl transacylase): G6N82_02055.
  2-(2'-Methylthio)ethylmalic acid <=> 3-(2'-Methylthio)ethylmalic acid (R08620, EC 4.2.1.170). Catalysed by 3-isopropylmalate/(R)-2-methylmalate dehydratase large subunit: leuC, G6N82_04870.
  Links 2-Oxo-5-methylthiopentanoic acid and Homomethionine. 2-Oxo-5-methylthiopentanoic acid + L-Amino acid <=> Homomethionine + 2-Oxo acid (R08622, EC 2.6.1.-). Catalysed by branched-chain amino acid aminotransferase: G6N82_13820.
  2-(3'-Methylthio)propylmalic acid <=> 3-(3'-Methylthio)propylmalic acid (R08624, EC 4.2.1.170). Catalysed by 3-isopropylmalate/(R)-2-methylmalate dehydratase large subunit: leuC, G6N82_04870.
  Links 2-Oxo-6-methylthiohexanoic acid and Dihomomethionine. 2-Oxo-6-methylthiohexanoic acid + L-Amino acid <=> Dihomomethionine + 2-Oxo acid (R08626, EC 2.6.1.-). Catalysed by branched-chain amino acid aminotransferase: G6N82_13820.
  2-(4'-Methylthio)butylmalic acid <=> 3-(4'-Methylthio)butylmalic acid (R08628, EC 4.2.1.170). Catalysed by 3-isopropylmalate/(R)-2-methylmalate dehydratase large subunit: leuC, G6N82_04870.
  2-(5'-Methylthio)pentylmalic acid <=> 3-(5'-Methylthio)pentylmalic acid (R08634, EC 4.2.1.170). Catalysed by 3-isopropylmalate/(R)-2-methylmalate dehydratase large subunit: leuC, G6N82_04870.
  2-(6'-Methylthio)hexylmalic acid <=> 3-(6'-Methylthio)hexylmalic acid (R08641, EC 4.2.1.170). Catalysed by 3-isopropylmalate/(R)-2-methylmalate dehydratase large subunit: leuC, G6N82_04870.
  2-(7'-Methylthio)heptylmalic acid <=> 3-(7'-Methylthio)heptylmalic acid (R08645, EC 4.2.1.170). Catalysed by 3-isopropylmalate/(R)-2-methylmalate dehydratase large subunit: leuC, G6N82_04870.

Modules complete in this genome:
  Ornithine biosynthesis, glutamate => ornithine (M00028)
  Citrate cycle, first carbon oxidation, oxaloacetate => 2-oxoglutarate (M00010)
  Citrate cycle, second carbon oxidation, 2-oxoglutarate => oxaloacetate (M00011)
  Pyruvate oxidation, pyruvate => acetyl-CoA (M00307)
